output_orthofinder_from_sf301 (PaulineGHG/aucomana): Entner-Doudoroff pathway I
Organism: an organism or community that the file does not name
6 reactions and 8 genes.

- 2-phospho-D-glycerate <=> H2O + phosphoenolpyruvate in the cytosol. enolase, encoded by c3344.
- H+ + phosphoenolpyruvate + ADP => ATP + pyruvate in the cytosol. pyruvate kinase I, encoded by (c2268) or (c2071).
- D-glyceraldehyde 3-phosphate + phosphate + NAD+ <=> H+ + 3-phospho-D-glyceroyl phosphate + NADH in the cytosol. glyceraldehyde-3-phosphate dehydrogenase A, encoded by (c2184) or (c1843).
- 3-phospho-D-glycerate + ATP <=> 3-phospho-D-glyceroyl phosphate + ADP in the cytosol. phosphoglycerate kinase, encoded by c3504.
- D-glucopyranose 6-phosphate + NADP+ => 6-phospho D-glucono-1,5-lactone + NADPH + H+ in the cytosol. glucose-6-phosphate dehydrogenase, encoded by c2265.
- 2-phospho-D-glycerate <=> 3-phospho-D-glycerate in the cytosol. phosphoglyceromutase 1, encoded by c0831.